RAW264_7 copy (mabouelkheirdepauw/testxml): Glyoxylate and Dicarboxylate Metabolism
Organism: Mus musculus
10 reactions and 22 genes.

- Glyoxylate + H2O + NAD+ -> 2 H+ + NADH + Oxalate in the cytoplasm. Glyoxylate oxidase, encoded by (Ldha) or (Uevld) or (Ldhb and Ldha) or (Ldhd) or (Ldhal6b) or (Ldhb) or (S0001) or (Ldhc) or (Ldhd) or (Ldhc).
- Glyoxylate + H+ + NADPH -> Glycolate + NADP+ in the cytoplasm. Glycolate dehydrogenase (NADP) (EC 1.1.1.79), encoded by Grhpr.
- Glycolate + O2 -> Glyoxylate + Hydrogen peroxide in the peroxisome. (S)-2-hydroxy-acid oxidase (EC 1.1.3.15), encoded by (Hao2) or (Hao1) or (Hao2).
- H+ + Hydroxypyruvate -> CO2 + Glycolaldehyde in the cytoplasm. Hydroxypyruvate decarboxylase (EC 4.1.1.40), no gene assigned.
- D-Xylulose 1-phosphate <-> Dihydroxyacetone phosphate + Glycolaldehyde in the cytoplasm. D-Fructose 1-phosphate D-glyceraldehyde-3-phosphate-lyase (EC 4.1.2.19), encoded by (Aldoa) or (Aldob) or (Aldoa) or (Aldoc) or (Aldoa).
- Glycolaldehyde + H2O + NAD+ -> Glycolate + 2 H+ + NADH in the cytoplasm. Glycolaldehyde dehydrogenase (EC 1.2.1.21), encoded by (Aldh3a1) or (Aldh9a1) or (Aldh1a2) or (Aldh3a2) or (S0001) or (Aldh1a2) or (Aldh3b1) or (Aldh1a1) or (Aldh1a2) or (Aldh7a1) or (Aldh1a3).
- H+ + Hydroxypyruvate + NADH -> (S)-Glycerate + NAD+ in the cytoplasm. Hydroxypyruvate reductase (NADH), encoded by (Ldhc) or (Ldhd) or (Ldhb) or (S0001) or (Ldhb and Ldha) or (Ldhal6b) or (Ldha) or (Ldhd) or (Ldhc).
- H+ + Hydroxypyruvate + NADPH -> (R)-Glycerate + NADP+ in the cytoplasm. Hydroxypyruvate reductase (NADPH) (EC 1.1.1, 1.1.1.79, 1.1.1.81), encoded by Grhpr.
- ATP + (R)-Glycerate -> D-Glycerate 2-phosphate + ADP + H+ in the cytoplasm. Glycerate kinase (EC 2.7.1.165, 2.7.1.31), no gene assigned.
- ATP + D-Xylulose -> ADP + H+ + D-Xylulose 1-phosphate in the cytoplasm. Ketohexokinase (D-xylulose), encoded by (Khk) or (Khk).

Genes: Aldoa, Aldob, Aldoc, Aldh3a1, Aldh9a1, Aldh1a2, Aldh3a2, S0001, Aldh3b1, Aldh1a1, Aldh7a1, Aldh1a3, Ldha, Uevld, Ldhb, Ldhd, Ldhal6b, Ldhc, Grhpr, Hao2, Hao1, Khk